Phosphatidylethanolamine Biosynthesis PE(24:1(15Z)/16:1(9Z)) (SMP0131748, PW133416)

Organism: Mus musculus
Category: Metabolite Pathway / Metabolic
Propagated by homology from PW016743

Summary
Phosphatidylethanolamines (PE) are a class of phospholipids that incorporate a phosphoric acid headgroup into a diacylglycerol backbone. They are the second most abundant phospholipid in eukaryotic cell membranes, and contrary to phosphatidylcholine, it is concentrated with phosphatidylserine in the cell membrane's inner leaflet. In Homo sapiens, there exist two phosphatidylethanolamine biosynthesis pathways. In the visualization, all enzymes that are dark green in colour are membrane-localized. The first pathway synthesizes phosphatidylethanolamine from ethanolamine via the Kennedy pathway. First, the cytosol-localized enzyme choline/ethanolamine kinase catalyzes the conversion of choline into phosphocholine. Second, choline-phosphate cytidylyltransferase, localized to the endoplasmic reticulum membrane, catalyzes the conversion of phosphocholine to CDP-choline. Last, choline/ethanolaminephosphotransferase catalyzes phosphatidylcholine biosynthesis from CDP-choline. It requires either magnesium or manganese ions as cofactors. Phosphatidylethanolamine is also synthesized from phosphatidylserine at the mitochondrial inner membrane by phosphatidylserine decarboxylase. Phosphatidylserine, itself, is synthesized using a base-exchange reaction with phosphatidylcholine. This reaction is catalyzed by phosphatidylserine synthase which is located in the endoplasmic reticulum membrane.

Reactions among these elements
1. Ethanolamine + Adenosine triphosphate => O-Phosphoethanolamine + Adenosine diphosphate + Hydrogen Ion; catalyst: Choline/ethanolamine kinase (Chka)
2. Cytidine triphosphate + O-Phosphoethanolamine => Pyrophosphate + CDP-ethanolamine; catalyst: Ethanolamine-phosphate cytidylyltransferase (Pcyt2)
3. CDP-ethanolamine + DG(24:1(15Z)/16:1(9Z)/0:0) => Cytidine monophosphate + PE(24:1(15Z)/16:1(9Z)); catalyst: Choline/ethanolaminephosphotransferase
4. PC(24:1(15Z)/16:1(9Z)) + L-Serine => Choline + PS(24:1(15Z)/16:1(9Z)); catalyst: Phosphatidylserine synthase
5. PS(24:1(15Z)/16:1(9Z)) => PE(24:1(15Z)/16:1(9Z)) + Carbon dioxide; catalyst: Phosphatidylserine decarboxylase

Proteins
Ethanolamine-phosphate cytidylyltransferase (Pcyt2, Q922E4)

Metabolites
Adenosine diphosphate; Adenosine triphosphate; Carbon dioxide; CDP-ethanolamine; Choline; Cytidine monophosphate; Cytidine triphosphate; DG(24:1(15Z)/16:1(9Z)/0:0); Ethanolamine; Hydrogen Ion; L-Serine; O-Phosphoethanolamine; PC(24:1(15Z)/16:1(9Z)); PE(24:1(15Z)/16:1(9Z)); Phosphatidylcholine; PS(24:1(15Z)/16:1(9Z)); Pyrophosphate

References
PMID 9714798, PMID 10706593, PMID 19468303, PMID 15489334, PMID 21183079, PMID 9516423